# Cardiolipin Biosynthesis CL(18:2(9Z,12Z)/20:4(5Z,8Z,11Z,14Z)/18:0/20:5(5Z,8Z,11Z,14Z,17Z)) (PW251707)

Organism: Homo sapiens
Category: Metabolic

## Reactions among these elements
1. Dihydroxyacetone phosphate + NADH => Glycerol 3-phosphate + NAD; enzyme: Glycerol-3-phosphate dehydrogenase [NAD(+)], cytoplasmic (GPD1)
2. Linoleoyl-CoA + Glycerol 3-phosphate => Coenzyme A + LysoPA(18:2(9Z,12Z)/0:0); enzyme: Glycerol-3-phosphate acyltransferase (GPAM), glycerol-3-phosphate acyltransferase
3. LysoPA(18:2(9Z,12Z)/0:0) + Arachidonyl-CoA => PA(18:2(9Z,12Z)/20:4(5Z,8Z,11Z,14Z)) + Coenzyme A; enzyme: 1-Acyl-sn-glycerol-3-phosphate acyltransferase epsilon (AGPAT5)
4. Cytidine triphosphate + PA(18:2(9Z,12Z)/20:4(5Z,8Z,11Z,14Z)) => Pyrophosphate + CDP-DG(18:2(9Z,12Z)/20:4(5Z,8Z,11Z,14Z)); enzyme: Phosphatidate cytidylyltransferase 2 (CDS2)
5. CDP-DG(18:2(9Z,12Z)/20:4(5Z,8Z,11Z,14Z)) + Glycerol 3-phosphate => PGP(18:2(9Z,12Z)/20:4(5Z,8Z,11Z,14Z)) + Cytidine monophosphate; enzyme: CDP-diacylglycerol--glycerol-3-phosphate 3-phosphatidyltransferase, mitochondrial (PGS1)

## Proteins
Glycerol-3-phosphate dehydrogenase [NAD(+)], cytoplasmic (GPD1, P21695); 1-Acyl-sn-glycerol-3-phosphate acyltransferase epsilon (AGPAT5, Q9NUQ2); Phosphatidate cytidylyltransferase 2 (CDS2, O95674); CDP-diacylglycerol--glycerol-3-phosphate 3-phosphatidyltransferase, mitochondrial (PGS1, Q32NB8); Phosphatidylglycerophosphatase and protein-tyrosine phosphatase 1 (PTPMT1, Q8WUK0); Cardiolipin synthase (CRLS1, Q9UJA2); Glycerol-3-phosphate acyltransferase

## Genes in the diagram
GPAM

## Metabolites
Arachidonyl-CoA; CDP-DG(18:0/20:5(5Z,8Z,11Z,14Z,17Z)); CDP-DG(18:2(9Z,12Z)/20:4(5Z,8Z,11Z,14Z)); Coenzyme A; Cytidine monophosphate; Cytidine triphosphate; Dihydroxyacetone phosphate; Glycerol 3-phosphate; Hydrogen Ion; Linoleoyl-CoA; LysoPA(18:2(9Z,12Z)/0:0); NAD; NADH; PA(18:2(9Z,12Z)/20:4(5Z,8Z,11Z,14Z)); PG(16:0/16:0); PGP(18:2(9Z,12Z)/20:4(5Z,8Z,11Z,14Z)); Phosphate; Pyrophosphate; Water

## Description
Cardiolipin (CL) is an important component of the inner mitochondrial membrane where it constitutes about 20% of the total lipid composition. It is essential for the optimal function of numerous enzymes that are involved in mitochondrial energy metabolism (Wikipedia). Cardiolipin biosynthesis occurs mainly in the mitochondria, but there also exists an alternative synthesis route for CDP-diacylglycerol that takes place in the endoplasmic reticulum. This second route may supplement this pathway. All membrane-localized enzymes are coloured dark green in the image. First, dihydroxyacetone phosphate (or glycerone phosphate) from glycolysis is used by the cytosolic enzyme glycerol-3-phosphate dehydrogenase [NAD(+)] to synthesize sn-glycerol 3-phosphate. Second, the mitochondrial outer membrane enzyme glycerol-3-phosphate acyltransferase esterifies an acyl-group to the sn-1 position of sn-glycerol 3-phosphate to form 1-acyl-sn-glycerol 3-phosphate (lysophosphatidic acid or LPA). Third, the enzyme 1-acyl-sn-glycerol-3-phosphate acyltransferase converts LPA into phosphatidic acid (PA or 1,2-diacyl-sn-glycerol 3-phosphate) by esterifying an acyl-group to the sn-2 position of the glycerol backbone. PA is then transferred to the inner mitochondrial membrane to continue cardiolipin synthesis. Fourth, magnesium-dependent phosphatidate cytidylyltransferase catalyzes the conversion of PA into CDP-diacylglycerol. Fifth, CDP-diacylglycerol--glycerol-3-phosphate 3-phosphatidyltransferase synthesizes phosphatidylglycerophosphate (PGP). Sixth, phosphatidylglycerophosphatase and protein-tyrosine phosphatase dephosphorylates PGP to form phosphatidylglycerol (PG). Last, cardiolipin synthase catalyzes the synthesis of cardiolipin by transferring a phosphatidyl group from a second CDP-diacylglycerol to PG. It requires a divalent metal cation cofactor.

## References
PMID 16678169, PMID 21173190, PMID 22409430, PMID 18238778, PMID 16460752